Recon3_3 (opencobra/COBRA.papers): Ether lipid metabolism
Organism: Homo sapiens
9 reactions and 34 genes.
The model file names no subsystems; reactions are grouped by the subsystem or pathway that their identifiers have in BiGG, VMH, KEGG or MetaCyc, so a group may be only a fragment of its pathway.

reaction | equation | compartment | EC | gene rule | PMID
1-Acyl-Glycerone-3-Phosphate:Long-Chain-Alcohol O-3-Phospho-2-Oxopropanyltransferase | Acyl-Dihydroxyacetone Phosphate + Hexadecanol → Hexadecanoate (N-C16:0) + O-Alkylglycerone Phosphate | peroxisome | 2.5.1.26 | AGPS | -
CDPethanolamine:1-Alkyl-2-Acylglycerol Ethanolaminephosphotransferase | 1-Alkyl 2-Acylglycerol + Cytidine-5'-Diphosphate-Ethanolamine → Cytidine 5'-Monophosphate + 1-Alkyl 2-Acylglycerol 3-Phosphoethanolamine | cytosol | 2.7.8.1 | CEPT1 or SELENOI | -
Ethanolaminephosphotransferase | Cytidine-5'-Diphosphate-Ethanolamine + 1-Alkenyl-2-Acylglycerol ⇌ Cytidine 5'-Monophosphate + 1-Alkenyl 2-Acylglycerol 3-Phosphoethanolamine Plasmalogen | cytosol | 2.7.8.1 | CEPT1 or SELENOI | -
CDP-Choline:1-Alkyl-2-Acetylglycerol Cholinephosphotransferase | Cytidine-5'-Diphosphatecholine + 1-Alkyl-2-Acetyl-Sn-Glycerol ⇌ Cytidine 5'-Monophosphate + 1-Alkyl 2-Acteylglycerol 3-Phosphocholine | cytosol | 2.7.8.2 | CHPT1 or CEPT1 | -
Phospholipase D | H2O + 1-Alkenyl 2-Acylglycerol 3-Phosphoethanolamine Plasmalogen → Ethanolamine + 2-Acyl-1-(1-Alkenyl)-Sn-Glycero-3-Phosphate | cytosol | 3.1.4.4 | PLD1 or PLD3 or PLD2 or PLD4 | -
Acyl Coenzyme A:1-Alkenylglycerophosphoethanolamine O-Acyltransferase | Acyl Coenzyme A-Ld-Tg2-Pool + 1-(1-Alkenyl)-Sn-Glycero-3-Phosphoethanolamine → CoA + 1-Alkenyl 2-Acylglycerol 3-Phosphoethanolamine Plasmalogen | cytosol | 2.3.1.23 | LPCAT2 or LPCAT3 or LPCAT1 or LPCAT4 | -
1- (1-Alkenyl)-Sn-Glycero-3-Phosphoethanolamine Ethanolaminehydrolase | H2O + H+ + 1-(1-Alkenyl)-Sn-Glycero-3-Phosphoethanolamine → Ethanolamine + 1-(1-Alkenyl)-Sn-Glycero-3-Phosphate | cytosol | 3.1.4.39 | ENPP2 | -
Acyl Coenzyme A:1-Alkyl-Sn-Glycero-3-Phosphocholine O-Acyltransferase | 1-Alkyl 2-Lysoglycerol 3-Phosphocholine + Acyl Coenzyme A-Ld-Tg2-Pool → CoA + 1-Alkyl 2-Acylglycerol 3-Phosphocholine | cytosol | 2.3.1.23 | LPCAT2 or LPCAT3 or LPCAT1 or LPCAT4 | -
Phospholipase A2 | H2O + 1-Alkyl 2-Acylglycerol 3-Phosphocholine → 1-Alkyl 2-Lysoglycerol 3-Phosphocholine + Fatty-Acid-Ld-Tg2-Pool | cytosol | 3.1.1.4 | PLA2G10 or PLA2G3 or PLA2G4C or PLA2G4A or PLA2G2D or PLA2G12A or PLA2G5 or PLA2G12B or PLA2G2F or PLA2G4D or PLB1 or PLA2G4F or JMJD7-PLA2G4B or PLA2G1B or PLAAT3 or PLA2G6 or PLA2G2C or PLA2G4E or PLA2G2A or PLA2G2E or PLA2G4B | -